Rhodosporidium toruloides-GEM_v1.3.0 (SysBioChalmers/MESBcourse): Transport (part 3 of 12)
Organism: Rhodotorula toruloides NP11
2039 reactions and 125 genes.
The model file names no subsystems; reactions are grouped by the subsystem or pathway that their identifiers have in BiGG, VMH, KEGG or MetaCyc, so a group may be only a fragment of its pathway.

388. phosphate transport, cytoplasm-cell envelope (reversible) (r_3605_REV)
   phosphate [cell envelope] -> phosphate [cytoplasm]
   Note: Modeling reaction required for intercellular transport, gene unknown

389. H2O transport, cytoplasm-vacuolar membrane (r_3648)
   H2O [cytoplasm] -> H2O [vacuolar membrane]
   Note: Modeling reaction required for intercellular transport, gene unknown

390. H2O transport, cytoplasm-vacuolar membrane (reversible) (r_3648_REV)
   H2O [vacuolar membrane] -> H2O [cytoplasm]
   Note: Modeling reaction required for intercellular transport, gene unknown

391. phosphate transport, cytoplasm-vacuolar membrane (r_3649)
   phosphate [cytoplasm] -> phosphate [vacuolar membrane]
   Note: Modeling reaction required for intercellular transport, gene unknown

392. phosphate transport, cytoplasm-vacuolar membrane (reversible) (r_3649_REV)
   phosphate [vacuolar membrane] -> phosphate [cytoplasm]
   Note: Modeling reaction required for intercellular transport, gene unknown

393. H+ transport, cytoplasm-vacuolar membrane (r_3650)
   H+ [cytoplasm] -> H+ [vacuolar membrane]
   Note: Modeling reaction required for intercellular transport, gene unknown

394. H+ transport, cytoplasm-vacuolar membrane (reversible) (r_3650_REV)
   H+ [vacuolar membrane] -> H+ [cytoplasm]
   Note: Modeling reaction required for intercellular transport, gene unknown

395. ATP transport, cytoplasm-vacuolar membrane (r_3651)
   ATP [cytoplasm] -> ATP [vacuolar membrane]
   Note: Modeling reaction required for intercellular transport, gene unknown

396. ATP transport, cytoplasm-vacuolar membrane (reversible) (r_3651_REV)
   ATP [vacuolar membrane] -> ATP [cytoplasm]
   Note: Modeling reaction required for intercellular transport, gene unknown

397. ADP transport, cytoplasm-vacuolar membrane (r_3652)
   ADP [cytoplasm] -> ADP [vacuolar membrane]
   Note: Modeling reaction required for intercellular transport, gene unknown

398. ADP transport, cytoplasm-vacuolar membrane (reversible) (r_3652_REV)
   ADP [vacuolar membrane] -> ADP [cytoplasm]
   Note: Modeling reaction required for intercellular transport, gene unknown

399. carbon dioxide transport, cytoplasm-vacuolar membrane (r_3653)
   carbon dioxide [cytoplasm] -> carbon dioxide [vacuolar membrane]
   Note: Modeling reaction required for intercellular transport, gene unknown

400. carbon dioxide transport, cytoplasm-vacuolar membrane (reversible) (r_3653_REV)
   carbon dioxide [vacuolar membrane] -> carbon dioxide [cytoplasm]
   Note: Modeling reaction required for intercellular transport, gene unknown

401. H2O transport, cytoplasm-Golgi membrane (r_3662)
   H2O [cytoplasm] -> H2O [Golgi membrane]
   Note: Modeling reaction required for intercellular transport, gene unknown

402. H2O transport, cytoplasm-Golgi membrane (reversible) (r_3662_REV)
   H2O [Golgi membrane] -> H2O [cytoplasm]
   Note: Modeling reaction required for intercellular transport, gene unknown

403. phosphate transport, cytoplasm-Golgi membrane (r_3663)
   phosphate [cytoplasm] -> phosphate [Golgi membrane]
   Note: Modeling reaction required for intercellular transport, gene unknown

404. phosphate transport, cytoplasm-Golgi membrane (reversible) (r_3663_REV)
   phosphate [Golgi membrane] -> phosphate [cytoplasm]
   Note: Modeling reaction required for intercellular transport, gene unknown

405. H+ transport, cytoplasm-Golgi membrane (r_3664)
   H+ [cytoplasm] -> H+ [Golgi membrane]
   Note: Modeling reaction required for intercellular transport, gene unknown

406. H+ transport, cytoplasm-Golgi membrane (reversible) (r_3664_REV)
   H+ [Golgi membrane] -> H+ [cytoplasm]
   Note: Modeling reaction required for intercellular transport, gene unknown

407. carbon dioxide transport, cytoplasm-Golgi membrane (r_3665)
   carbon dioxide [cytoplasm] -> carbon dioxide [Golgi membrane]
   Note: Modeling reaction required for intercellular transport, gene unknown

408. carbon dioxide transport, cytoplasm-Golgi membrane (reversible) (r_3665_REV)
   carbon dioxide [Golgi membrane] -> carbon dioxide [cytoplasm]
   Note: Modeling reaction required for intercellular transport, gene unknown

409. ATP transport, cytoplasm-Golgi membrane (r_3666)
   ATP [cytoplasm] -> ATP [Golgi membrane]
   Note: Modeling reaction required for intercellular transport, gene unknown

410. ATP transport, cytoplasm-Golgi membrane (reversible) (r_3666_REV)
   ATP [Golgi membrane] -> ATP [cytoplasm]
   Note: Modeling reaction required for intercellular transport, gene unknown

411. ADP transport, cytoplasm-Golgi membrane (r_3667)
   ADP [cytoplasm] -> ADP [Golgi membrane]
   Note: Modeling reaction required for intercellular transport, gene unknown

412. ADP transport, cytoplasm-Golgi membrane (reversible) (r_3667_REV)
   ADP [Golgi membrane] -> ADP [cytoplasm]
   Note: Modeling reaction required for intercellular transport, gene unknown

413. H2O transport, cytoplasm-mitochondrial membrane (r_3668)
   H2O [cytoplasm] -> H2O [mitochondrial membrane]
   Note: Modeling reaction required for intercellular transport, gene unknown

414. H2O transport, cytoplasm-mitochondrial membrane (reversible) (r_3668_REV)
   H2O [mitochondrial membrane] -> H2O [cytoplasm]
   Note: Modeling reaction required for intercellular transport, gene unknown

415. carbon dioxide transport, cytoplasm-mitochondrial membrane (r_3669)
   carbon dioxide [cytoplasm] -> carbon dioxide [mitochondrial membrane]
   Note: Modeling reaction required for intercellular transport, gene unknown

416. carbon dioxide transport, cytoplasm-mitochondrial membrane (reversible) (r_3669_REV)
   carbon dioxide [mitochondrial membrane] -> carbon dioxide [cytoplasm]
   Note: Modeling reaction required for intercellular transport, gene unknown

417. coenzyme A transport, mitochondrial membrane-cytoplasm (r_3680)
   coenzyme A [mitochondrial membrane] -> coenzyme A [cytoplasm]
   Note: Modeling reaction required for intercellular transport, gene unknown

418. coenzyme A transport, mitochondrial membrane-cytoplasm (reversible) (r_3680_REV)
   coenzyme A [cytoplasm] -> coenzyme A [mitochondrial membrane]
   Note: Modeling reaction required for intercellular transport, gene unknown

419. phosphate transport, ER-ER membrane (r_3940)
   phosphate [endoplasmic reticulum] -> phosphate [endoplasmic reticulum membrane]
   Note: Modeling reaction required for intercellular transport, gene unknown

420. H+ transport, mitochondrion-mitochondrial membrane (r_3957)
   H+ [mitochondrion] -> H+ [mitochondrial membrane]
   Note: Modeling reaction required for intercellular transport, gene unknown

421. H+ transport, mitochondrion-mitochondrial membrane (reversible) (r_3957_REV)
   H+ [mitochondrial membrane] -> H+ [mitochondrion]
   Note: Modeling reaction required for intercellular transport, gene unknown

422. CMP transport, mitochondrion-mitochondrial membrane (r_3959)
   CMP [mitochondrion] -> CMP [mitochondrial membrane]
   Note: Modeling reaction required for intercellular transport, gene unknown

423. CMP transport, mitochondrion-mitochondrial membrane (reversible) (r_3959_REV)
   CMP [mitochondrial membrane] -> CMP [mitochondrion]
   Note: Modeling reaction required for intercellular transport, gene unknown

424. phosphate transport, mitochondrion-mitochondrial membrane (r_3961)
   phosphate [mitochondrion] -> phosphate [mitochondrial membrane]
   Note: Modeling reaction required for intercellular transport, gene unknown

425. phosphate transport, mitochondrion-mitochondrial membrane (reversible) (r_3961_REV)
   phosphate [mitochondrial membrane] -> phosphate [mitochondrion]
   Note: Modeling reaction required for intercellular transport, gene unknown

426. diphosphate transport, mitochondrion-mitochondrial membrane (r_3962)
   diphosphate [mitochondrion] -> diphosphate [mitochondrial membrane]
   Note: Modeling reaction required for intercellular transport, gene unknown

427. diphosphate transport, mitochondrion-mitochondrial membrane (reversible) (r_3962_REV)
   diphosphate [mitochondrial membrane] -> diphosphate [mitochondrion]
   Note: Modeling reaction required for intercellular transport, gene unknown

428. Sodium transport ATPase 5 (EC 3.6.3.7) (r_4224)
   ATP [cytoplasm] + H2O [cytoplasm] + sodium [cytoplasm] -> ADP [cytoplasm] + H+ [cytoplasm] + phosphate [cytoplasm] + sodium [extracellular]
   Genes: RHTO_03868
   Note: Included by getModelFromHomology

429. Calcium-transporting ATPase 2 (EC 3.6.3.8) (Vacuolar Ca(2+)-ATPase) (r_4237)
   H2O [vacuole] + Ca(2+) [cytoplasm] + ATP [vacuole] -> H+ [vacuole] + phosphate [vacuole] + Ca(2+) [vacuole] + ADP [vacuole]
   Genes: RHTO_01994
   Note: Included by getModelFromHomology

430. Calcium-transporting ATPase 2 (EC 3.6.3.8) (Vacuolar Ca(2+)-ATPase) (r_4238)
   H2O [cytoplasm] + Ca(2+) [cytoplasm] + ATP [vacuole] -> H+ [vacuole] + phosphate [vacuole] + Ca(2+) [vacuole] + ADP [vacuole]
   Genes: RHTO_04826
   Note: Included by getModelFromHomology

431. Probable phospholipid-transporting ATPase DNF3 (EC 3.6.3.1) (Aminophospholipid translocase) (APT) (Phospholipid translocase) (PLT) (r_4308_EXP_1)
   H2O [endoplasmic reticulum membrane] + ATP [endoplasmic reticulum membrane] + phospholipid [endoplasmic reticulum membrane] -> H+ [endoplasmic reticulum membrane] + phosphate [endoplasmic reticulum membrane] + phospholipid [Golgi membrane] + ADP [endoplasmic reticulum membrane]
   Genes: RHTO_03050
   Note: Included by getModelFromHomology

432. Probable phospholipid-transporting ATPase DNF3 (EC 3.6.3.1) (Aminophospholipid translocase) (APT) (Phospholipid translocase) (PLT) (r_4308_EXP_2)
   H2O [endoplasmic reticulum membrane] + ATP [endoplasmic reticulum membrane] + phospholipid [endoplasmic reticulum membrane] -> H+ [endoplasmic reticulum membrane] + phosphate [endoplasmic reticulum membrane] + phospholipid [Golgi membrane] + ADP [endoplasmic reticulum membrane]
   Genes: RHTO_05083
   Note: Included by getModelFromHomology

433. Copper-transporting ATPase (EC 3.6.3.54) (Cu(2+)-ATPase) (r_4334)
   ATP [cytoplasm] + H2O [cytoplasm] + Cu2(+) [cytoplasm] -> ADP [cytoplasm] + H+ [cytoplasm] + phosphate [cytoplasm] + Cu2(+) [Golgi]
   Genes: RHTO_02966
   Note: Included by getModelFromHomology

434. fatty acyl-CoA transport via ABC system (C18:3) (t_0080)
   linolenoyl-CoA [cytoplasm] + ATP [cytoplasm] + H2O [cytoplasm] -> linolenoyl-CoA [peroxisome] + ADP [cytoplasm] + H+ [cytoplasm] + phosphate [cytoplasm]

435. cardiolipin (1-18:1, 2-18:1, 3-18:1, 4-18:1) [mitochondrial membrane] SLIME rxn (t_0851)
   cardiolipin (1-18:1, 2-18:1, 3-18:1, 4-18:1) [mitochondrial membrane] -> 1.458 cardiolipin backbone [mitochondrial membrane] + 1.1298 C18:1 chain [cytoplasm]

436. cardiolipin transport (r_4061)
   cardiolipin backbone [mitochondrial membrane] -> cardiolipin backbone [cytoplasm]
   Note: Modeling reaction required for intercellular transport, gene unknown

437. cardiolipin (1-18:1, 2-18:1, 3-18:1, 4-18:2) [mitochondrial membrane] SLIME rxn (t_0852)
   cardiolipin (1-18:1, 2-18:1, 3-18:1, 4-18:2) [mitochondrial membrane] -> 0.28044 C18:2 chain [cytoplasm] + 1.456 cardiolipin backbone [mitochondrial membrane] + 0.84738 C18:1 chain [cytoplasm]

438. cardiolipin (1-18:1, 2-18:1, 3-18:1, 4-18:3) [mitochondrial membrane] SLIME rxn (t_0853)
   cardiolipin (1-18:1, 2-18:1, 3-18:1, 4-18:3) [mitochondrial membrane] -> 0.27843 C18:3 chain [cytoplasm] + 1.454 cardiolipin backbone [mitochondrial membrane] + 0.84738 C18:1 chain [cytoplasm]

439. cardiolipin (1-18:1, 2-18:2, 3-18:1, 4-18:2) [mitochondrial membrane] SLIME rxn (t_0854)
   cardiolipin (1-18:1, 2-18:2, 3-18:1, 4-18:2) [mitochondrial membrane] -> 0.56088 C18:2 chain [cytoplasm] + 1.4539 cardiolipin backbone [mitochondrial membrane] + 0.56492 C18:1 chain [cytoplasm]

440. cardiolipin (1-18:1, 2-18:2, 3-18:1, 4-18:3) [mitochondrial membrane] SLIME rxn (t_0855)
   cardiolipin (1-18:1, 2-18:2, 3-18:1, 4-18:3) [mitochondrial membrane] -> 0.28044 C18:2 chain [cytoplasm] + 0.27843 C18:3 chain [cytoplasm] + 1.4519 cardiolipin backbone [mitochondrial membrane] + 0.56492 C18:1 chain [cytoplasm]

441. cardiolipin (1-18:1, 2-18:3, 3-18:1, 4-18:3) [mitochondrial membrane] SLIME rxn (t_0856)
   cardiolipin (1-18:1, 2-18:3, 3-18:1, 4-18:3) [mitochondrial membrane] -> 0.55686 C18:3 chain [cytoplasm] + 1.4499 cardiolipin backbone [mitochondrial membrane] + 0.56492 C18:1 chain [cytoplasm]

442. phosphatidylglycerol (1-16:0, 2-18:1) [mitochondrial membrane] SLIME rxn (t_0865)
   phosphatidylglycerol (1-16:0, 2-18:1) [mitochondrial membrane] -> 0.749 phosphatidylglycerol backbone [mitochondrial membrane] + 0.25642 C16:0 chain [cytoplasm] + 0.28246 C18:1 chain [cytoplasm]

443. phosphatidylglycerol transport (r_4060)
   phosphatidylglycerol backbone [mitochondrial membrane] -> phosphatidylglycerol backbone [cytoplasm]
   Note: Modeling reaction required for intercellular transport, gene unknown

444. phosphatidylglycerol (1-16:0, 2-18:2) [mitochondrial membrane] SLIME rxn (t_0866)
   phosphatidylglycerol (1-16:0, 2-18:2) [mitochondrial membrane] -> 0.28044 C18:2 chain [cytoplasm] + 0.74698 phosphatidylglycerol backbone [mitochondrial membrane] + 0.25642 C16:0 chain [cytoplasm]

445. phosphatidylglycerol (1-16:0, 2-18:3) [mitochondrial membrane] SLIME rxn (t_0867)
   phosphatidylglycerol (1-16:0, 2-18:3) [mitochondrial membrane] -> 0.27843 C18:3 chain [cytoplasm] + 0.74497 phosphatidylglycerol backbone [mitochondrial membrane] + 0.25642 C16:0 chain [cytoplasm]

446. phosphatidylglycerol (1-18:0, 2-18:1) [mitochondrial membrane] SLIME rxn (t_0868)
   phosphatidylglycerol (1-18:0, 2-18:1) [mitochondrial membrane] -> 0.77706 phosphatidylglycerol backbone [mitochondrial membrane] + 0.28448 C18:0 chain [cytoplasm] + 0.28246 C18:1 chain [cytoplasm]

447. phosphatidylglycerol (1-18:0, 2-18:2) [mitochondrial membrane] SLIME rxn (t_0869)
   phosphatidylglycerol (1-18:0, 2-18:2) [mitochondrial membrane] -> 0.28044 C18:2 chain [cytoplasm] + 0.77504 phosphatidylglycerol backbone [mitochondrial membrane] + 0.28448 C18:0 chain [cytoplasm]

448. phosphatidylglycerol (1-18:0, 2-18:3) [mitochondrial membrane] SLIME rxn (t_0870)
   phosphatidylglycerol (1-18:0, 2-18:3) [mitochondrial membrane] -> 0.27843 C18:3 chain [cytoplasm] + 0.77303 phosphatidylglycerol backbone [mitochondrial membrane] + 0.28448 C18:0 chain [cytoplasm]

449. deoxyhypusine synthase, cytosolic/mitochondrial (r_0331), EC 2.5.1.46
   H2O [cytoplasm] + spermidine [cytoplasm] + ubiquinone-6 [mitochondrion] -> 4-aminobutanal [cytoplasm] + trimethylenediamine [cytoplasm] + ubiquinol-6 [mitochondrion]
   Genes: RHTO_06932
   Note: Included by getModelFromHomology

450. 4-aminobutanal transport (r_1607)
   4-aminobutanal [cytoplasm] -> 4-aminobutanal [mitochondrion]
   Note: Modeling reaction required for intercellular transport, gene unknown

451. 4-aminobutanal transport (reversible) (r_1607_REV)
   4-aminobutanal [mitochondrion] -> 4-aminobutanal [cytoplasm]
   Note: Modeling reaction required for intercellular transport, gene unknown

452. (R)-mevalonate transport (r_1096)
   (R)-mevalonate [extracellular] -> (R)-mevalonate [cytoplasm]
   Note: Modeling reaction required for intercellular transport, gene unknown

453. (R)-mevalonate transport (reversible) (r_1096_REV)
   (R)-mevalonate [cytoplasm] -> (R)-mevalonate [extracellular]
   Note: Modeling reaction required for intercellular transport, gene unknown

454. (R,R)-butanediol transport (r_1097)
   (R,R)-2,3-butanediol [cytoplasm] -> (R,R)-2,3-butanediol [extracellular]
   Note: Modeling reaction required for intercellular transport, gene unknown

455. (R,R)-butanediol transport (reversible) (r_1097_REV)
   (R,R)-2,3-butanediol [extracellular] -> (R,R)-2,3-butanediol [cytoplasm]
   Note: Modeling reaction required for intercellular transport, gene unknown

456. 2-oxoadipate and 2-oxoglutarate transport (r_1099)
   2-oxoadipic acid [mitochondrion] + 2-oxoglutarate [cytoplasm] -> 2-oxoadipic acid [cytoplasm] + 2-oxoglutarate [mitochondrion]
   Genes: RHTO_03731
   Note: Included by getModelFromHomology

457. 2-oxoadipate and 2-oxoglutarate transport (reversible) (r_1099_REV)
   2-oxoadipic acid [cytoplasm] + 2-oxoglutarate [mitochondrion] -> 2-oxoadipic acid [mitochondrion] + 2-oxoglutarate [cytoplasm]
   Genes: RHTO_03731
   Note: Included by getModelFromHomology

458. AKG transporter, mitochonrial (r_1112_EXP_1)
   2-oxoglutarate [cytoplasm] + citrate [mitochondrion] -> 2-oxoglutarate [mitochondrion] + citrate [cytoplasm]
   Genes: RHTO_05609
   Note: Included by getModelFromHomology

459. AKG transporter, mitochonrial (reversible) (r_1112_REV_EXP_1)
   2-oxoglutarate [mitochondrion] + citrate [cytoplasm] -> 2-oxoglutarate [cytoplasm] + citrate [mitochondrion]
   Genes: RHTO_05609
   Note: Included by getModelFromHomology

460. AKG transporter, mitochonrial (r_1112_EXP_2)
   2-oxoglutarate [cytoplasm] + citrate [mitochondrion] -> 2-oxoglutarate [mitochondrion] + citrate [cytoplasm]
   Genes: RHTO_08140
   Note: Included by getModelFromHomology

461. AKG transporter, mitochonrial (reversible) (r_1112_REV_EXP_2)
   2-oxoglutarate [mitochondrion] + citrate [cytoplasm] -> 2-oxoglutarate [cytoplasm] + citrate [mitochondrion]
   Genes: RHTO_08140
   Note: Included by getModelFromHomology

462. 2-oxoglutarate transport (r_1587)
   2-oxoglutarate [cytoplasm] -> 2-oxoglutarate [nucleus]
   Note: Modeling reaction required for intercellular transport, gene unknown

463. 2-oxoglutarate transport (reversible) (r_1587_REV)
   2-oxoglutarate [nucleus] -> 2-oxoglutarate [cytoplasm]
   Note: Modeling reaction required for intercellular transport, gene unknown

464. 2-oxoglutarate transport (reversible) (r_1588_REV)
   2-oxoglutarate [cytoplasm] -> 2-oxoglutarate [extracellular]
   Note: Modeling reaction required for intercellular transport, gene unknown

465. 2-oxoglutarate transport (r_1588)
   2-oxoglutarate [extracellular] -> 2-oxoglutarate [cytoplasm]
   Note: Modeling reaction required for intercellular transport, gene unknown

466. AKG transporter, peroxisome (r_1647)
   2-oxoglutarate [cytoplasm] -> 2-oxoglutarate [peroxisome]
   Note: Modeling reaction required for intercellular transport, gene unknown

467. AKG transporter, peroxisome (reversible) (r_1647_REV)
   2-oxoglutarate [peroxisome] -> 2-oxoglutarate [cytoplasm]
   Note: Modeling reaction required for intercellular transport, gene unknown

468. alpha-ketoglutarate/malate transporter (r_1652)
   (S)-malate [extracellular] + 2-oxoglutarate [cytoplasm] -> (S)-malate [cytoplasm] + 2-oxoglutarate [extracellular]
   Note: Modeling reaction required for intercellular transport, gene unknown

469. malate transport (r_1226)
   (S)-malate [cytoplasm] + phosphate [mitochondrion] -> (S)-malate [mitochondrion] + phosphate [cytoplasm]
   Genes: RHTO_06493
   Note: Included by getModelFromHomology

470. alpha-ketoglutarate/malate transporter (reversible) (r_1652_REV)
   (S)-malate [cytoplasm] + 2-oxoglutarate [extracellular] -> (S)-malate [extracellular] + 2-oxoglutarate [cytoplasm]
   Note: Modeling reaction required for intercellular transport, gene unknown

471. L-malate transport (r_1901)
   (S)-malate [extracellular] -> (S)-malate [cytoplasm]
   Note: Modeling reaction required for intercellular transport, gene unknown

472. citrate/malate antiport (r_1689)
   (S)-malate [cytoplasm] + citrate [peroxisome] -> (S)-malate [peroxisome] + citrate [cytoplasm]
   Note: Modeling reaction required for intercellular transport, gene unknown

473. citrate/malate antiport (reversible) (r_1689_REV)
   (S)-malate [peroxisome] + citrate [cytoplasm] -> (S)-malate [cytoplasm] + citrate [peroxisome]
   Note: Modeling reaction required for intercellular transport, gene unknown

474. L-malate transport (reversible) (r_1901_REV)
   (S)-malate [cytoplasm] -> (S)-malate [extracellular]
   Note: Modeling reaction required for intercellular transport, gene unknown

475. malate/oxaloacetate shuttle (reversible) (r_1930_REV)
   (S)-malate [cytoplasm] + oxaloacetate [peroxisome] -> (S)-malate [peroxisome] + oxaloacetate [cytoplasm]
   Note: Modeling reaction required for intercellular transport, gene unknown

476. malate/oxaloacetate shuttle (r_1930)
   (S)-malate [peroxisome] + oxaloacetate [cytoplasm] -> (S)-malate [cytoplasm] + oxaloacetate [peroxisome]
   Note: Modeling reaction required for intercellular transport, gene unknown

477. oxoglutarate/malate exchange (r_2132)
   (S)-malate [cytoplasm] + 2-oxoglutarate [mitochondrion] -> (S)-malate [mitochondrion] + 2-oxoglutarate [cytoplasm]
   Genes: RHTO_03731
   Note: Included by getModelFromHomology

478. oxaloacetate transport (r_1239)
   H+ [cytoplasm] + oxaloacetate [cytoplasm] -> H+ [mitochondrion] + oxaloacetate [mitochondrion]
   Genes: RHTO_00349
   Note: Included by getModelFromHomology

479. oxaloacetate transport (r_1988)
   oxaloacetate [cytoplasm] -> oxaloacetate [extracellular]
   Note: Modeling reaction required for intercellular transport, gene unknown

480. oxaloacetate transport (reversible) (r_1988_REV)
   oxaloacetate [extracellular] -> oxaloacetate [cytoplasm]
   Note: Modeling reaction required for intercellular transport, gene unknown

481. citrate/isocitrate antiport (reversible) (r_1688_REV)
   citrate [peroxisome] + isocitrate [cytoplasm] -> citrate [cytoplasm] + isocitrate [peroxisome]
   Note: Modeling reaction required for intercellular transport, gene unknown

482. citrate transport (reversible) (r_1686_REV)
   citrate [cytoplasm] -> citrate [extracellular]
   Note: Modeling reaction required for intercellular transport, gene unknown

483. citrate transport (r_1686)
   citrate [extracellular] -> citrate [cytoplasm]
   Note: Modeling reaction required for intercellular transport, gene unknown

484. citrate/isocitrate antiport (r_1688)
   citrate [cytoplasm] + isocitrate [peroxisome] -> citrate [peroxisome] + isocitrate [cytoplasm]
   Note: Modeling reaction required for intercellular transport, gene unknown

485. 3-hexaprenyl-4,5-dihydroxybenzoate transport (r_1100)
   3-hexaprenyl-4,5-dihydroxybenzoic acid [cytoplasm] -> 3-hexaprenyl-4,5-dihydroxybenzoic acid [mitochondrion]
   Note: Modeling reaction required for intercellular transport, gene unknown

486. 3-hexaprenyl-4,5-dihydroxybenzoate transport (reversible) (r_1100_REV)
   3-hexaprenyl-4,5-dihydroxybenzoic acid [mitochondrion] -> 3-hexaprenyl-4,5-dihydroxybenzoic acid [cytoplasm]
   Note: Modeling reaction required for intercellular transport, gene unknown

487. 5-formyltetrahydrofolic acid transport (r_1103)
   5-formyltetrahydrofolic acid [extracellular] -> 5-formyltetrahydrofolic acid [cytoplasm]
   Note: Modeling reaction required for intercellular transport, gene unknown

488. 5-formyltetrahydrofolic acid transport (reversible) (r_1103_REV)
   5-formyltetrahydrofolic acid [cytoplasm] -> 5-formyltetrahydrofolic acid [extracellular]
   Note: Modeling reaction required for intercellular transport, gene unknown

489. 8-Amino-7-oxononanoate transport (r_1104)
   8-amino-7-oxononanoate [extracellular] + H+ [extracellular] -> 8-amino-7-oxononanoate [cytoplasm] + H+ [cytoplasm]
   Genes: RHTO_05288
   Note: Included by getModelFromHomology

490. 8-Amino-7-oxononanoate transport (reversible) (r_1104_REV)
   8-amino-7-oxononanoate [cytoplasm] + H+ [cytoplasm] -> 8-amino-7-oxononanoate [extracellular] + H+ [extracellular]
   Genes: RHTO_05288
   Note: Included by getModelFromHomology

491. acetate transport (r_1106)
   acetate [cytoplasm] -> acetate [extracellular]
   Genes: RHTO_07127
   Note: Included by getModelFromHomology

492. acetate transport (reversible) (r_1106_REV)
   acetate [extracellular] -> acetate [cytoplasm]
   Genes: RHTO_07127
   Note: Included by getModelFromHomology

493. acetate transport (r_1635)
   acetate [cytoplasm] -> acetate [nucleus]
   Note: Modeling reaction required for intercellular transport, gene unknown

494. acetate transport (reversible) (r_1635_REV)
   acetate [nucleus] -> acetate [cytoplasm]
   Note: Modeling reaction required for intercellular transport, gene unknown

495. ceramide-2' (sphinganine:n-C24:0OH) transport (r_1121)
   ceramide-2' (C24) [endoplasmic reticulum] -> ceramide-2' (C24) [Golgi]
   Note: Modeling reaction required for intercellular transport, gene unknown

496. ceramide-2' (sphinganine:n-C24:0OH) transport (reversible) (r_1121_REV)
   ceramide-2' (C24) [Golgi] -> ceramide-2' (C24) [endoplasmic reticulum]
   Note: Modeling reaction required for intercellular transport, gene unknown

497. ceramide-2' (sphinganine:n-C26:0OH) transport (r_1122)
   ceramide-2' (C26) [endoplasmic reticulum] -> ceramide-2' (C26) [Golgi]
   Note: Modeling reaction required for intercellular transport, gene unknown

498. ceramide-2' (sphinganine:n-C26:0OH) transport (reversible) (r_1122_REV)
   ceramide-2' (C26) [Golgi] -> ceramide-2' (C26) [endoplasmic reticulum]
   Note: Modeling reaction required for intercellular transport, gene unknown

499. ceramide-3 (Phytosphingosine:n-C24:0OH) transport (r_1123)
   ceramide-3 (C24) [endoplasmic reticulum] -> ceramide-3 (C24) [Golgi]
   Note: Modeling reaction required for intercellular transport, gene unknown

500. ceramide-3 (Phytosphingosine:n-C24:0OH) transport (reversible) (r_1123_REV)
   ceramide-3 (C24) [Golgi] -> ceramide-3 (C24) [endoplasmic reticulum]
   Note: Modeling reaction required for intercellular transport, gene unknown

501. ceramide-3 (Phytosphingosine:n-C26:0OH) transport (r_1124)
   ceramide-3 (C26) [endoplasmic reticulum] -> ceramide-3 (C26) [Golgi]
   Note: Modeling reaction required for intercellular transport, gene unknown

502. ceramide-3 (Phytosphingosine:n-C26:0OH) transport (reversible) (r_1124_REV)
   ceramide-3 (C26) [Golgi] -> ceramide-3 (C26) [endoplasmic reticulum]
   Note: Modeling reaction required for intercellular transport, gene unknown

503. choline transport (r_1125)
   choline [extracellular] + H+ [extracellular] -> choline [cytoplasm] + H+ [cytoplasm]
   Genes: RHTO_05288
   Note: Included by getModelFromHomology

504. choline transport (reversible) (r_1684_REV)
   choline [cytoplasm] -> choline [cell envelope]
   Note: Modeling reaction required for intercellular transport, gene unknown

505. choline transport (r_1684)
   choline [cell envelope] -> choline [cytoplasm]
   Note: Modeling reaction required for intercellular transport, gene unknown

506. Protein PNS1 (pH nine-sensitive protein 1) (r_4332)
   choline [cytoplasm] -> choline [extracellular]
   Genes: RHTO_04601
   Note: Included by getModelFromHomology

507. Protein PNS1 (pH nine-sensitive protein 1) (reversible) (r_4332_REV)
   choline [extracellular] -> choline [cytoplasm]
   Genes: RHTO_04601
   Note: Included by getModelFromHomology

508. CTP transport (r_1130)
   CMP [mitochondrion] + CTP [cytoplasm] + H+ [cytoplasm] -> CMP [cytoplasm] + CTP [mitochondrion] + H+ [mitochondrion]
   Genes: RHTO_04787
   Note: Included by getModelFromHomology

509. CTP transport, mitochondrion-mitochondrial membrane (r_3960)
   CTP [mitochondrion] -> CTP [mitochondrial membrane]
   Note: Modeling reaction required for intercellular transport, gene unknown

510. CTP transport, mitochondrion-mitochondrial membrane (reversible) (r_3960_REV)
   CTP [mitochondrial membrane] -> CTP [mitochondrion]
   Note: Modeling reaction required for intercellular transport, gene unknown

511. CTP/CMP antiport (r_1131)
   CMP [mitochondrion] + CTP [cytoplasm] + 2 H+ [cytoplasm] -> CMP [cytoplasm] + CTP [mitochondrion] + 2 H+ [mitochondrion]
   Genes: RHTO_04787
   Note: Included by getModelFromHomology

512. D-lactate transport (r_1136)
   (R)-lactate [extracellular] + H+ [extracellular] -> (R)-lactate [cytoplasm] + H+ [cytoplasm]
   Genes: RHTO_06945
   Note: Identified from homology to Yarrowia lipolytica

513. D-lactate transport (reversible) (r_1136_REV)
   (R)-lactate [cytoplasm] + H+ [cytoplasm] -> (R)-lactate [extracellular] + H+ [extracellular]
   Genes: RHTO_06945
   Note: Identified from homology to Yarrowia lipolytica

514. D-lactate transport (r_1137)
   (R)-lactate [cytoplasm] + H+ [cytoplasm] -> (R)-lactate [mitochondrion] + H+ [mitochondrion]
   Note: Modeling reaction required for intercellular transport, gene unknown

515. D-lactate/pyruvate antiport (reversible) (r_1138_REV)
   (R)-lactate [mitochondrion] + pyruvate [cytoplasm] -> (R)-lactate [cytoplasm] + pyruvate [mitochondrion]
   Note: Modeling reaction required for intercellular transport, gene unknown

516. D-lactate/pyruvate antiport (r_1138)
   (R)-lactate [cytoplasm] + pyruvate [mitochondrion] -> (R)-lactate [mitochondrion] + pyruvate [cytoplasm]
   Note: Modeling reaction required for intercellular transport, gene unknown

517. pyruvate transport (reversible) (r_1254_REV)
   H+ [cytoplasm] + pyruvate [cytoplasm] -> H+ [extracellular] + pyruvate [extracellular]
   Genes: RHTO_06945
   Note: Identified from homology to Yarrowia lipolytica

518. pyruvate transport (r_1254)
   H+ [extracellular] + pyruvate [extracellular] -> H+ [cytoplasm] + pyruvate [cytoplasm]
   Genes: RHTO_06945
   Note: Identified from homology to Yarrowia lipolytica

519. pyruvate transport (r_2034)
   H+ [cytoplasm] + pyruvate [cytoplasm] -> H+ [mitochondrion] + pyruvate [mitochondrion]
   Genes: RHTO_02579 and RHTO_00085
   Note: Identified from homology, manual curation

520. episterol transport (r_1146_EXP_1)
   episterol [extracellular] -> episterol [cytoplasm]
   Genes: RHTO_00266
   Note: Identified from homology to Yarrowia lipolytica

521. episterol transport (reversible) (r_1146_REV_EXP_1)
   episterol [cytoplasm] -> episterol [extracellular]
   Genes: RHTO_00266
   Note: Identified from homology to Yarrowia lipolytica

522. episterol transport (r_1146_EXP_2)
   episterol [extracellular] -> episterol [cytoplasm]
   Genes: RHTO_01810
   Note: Identified from homology to Yarrowia lipolytica

523. episterol transport (reversible) (r_1146_REV_EXP_2)
   episterol [cytoplasm] -> episterol [extracellular]
   Genes: RHTO_01810
   Note: Identified from homology to Yarrowia lipolytica

524. episterol transport (r_1146_EXP_3)
   episterol [extracellular] -> episterol [cytoplasm]
   Genes: RHTO_02583
   Note: Identified from homology to Yarrowia lipolytica

525. episterol transport (reversible) (r_1146_REV_EXP_3)
   episterol [cytoplasm] -> episterol [extracellular]
   Genes: RHTO_02583
   Note: Identified from homology to Yarrowia lipolytica

526. episterol transport (r_1146_EXP_4)
   episterol [extracellular] -> episterol [cytoplasm]
   Genes: RHTO_04782
   Note: Identified from homology to Yarrowia lipolytica

527. episterol transport (reversible) (r_1146_REV_EXP_4)
   episterol [cytoplasm] -> episterol [extracellular]
   Genes: RHTO_04782
   Note: Identified from homology to Yarrowia lipolytica

528. episterol transport (r_1146_EXP_5)
   episterol [extracellular] -> episterol [cytoplasm]
   Genes: RHTO_07037
   Note: Identified from homology to Yarrowia lipolytica

529. episterol transport (reversible) (r_1146_REV_EXP_5)
   episterol [cytoplasm] -> episterol [extracellular]
   Genes: RHTO_07037
   Note: Identified from homology to Yarrowia lipolytica

530. episterol transport, cytoplasm-ER membrane (r_3549)
   episterol [cytoplasm] -> episterol [endoplasmic reticulum membrane]
   Note: Modeling reaction required for intercellular transport, gene unknown

531. episterol transport, cytoplasm-ER membrane (reversible) (r_3549_REV)
   episterol [endoplasmic reticulum membrane] -> episterol [cytoplasm]
   Note: Modeling reaction required for intercellular transport, gene unknown

532. episterol transport, ER membrane-lipid particle (r_3717)
   episterol [endoplasmic reticulum membrane] -> episterol [lipid particle]
   Note: Modeling reaction required for intercellular transport, gene unknown

533. episterol transport, ER membrane-lipid particle (reversible) (r_3717_REV)
   episterol [lipid particle] -> episterol [endoplasmic reticulum membrane]
   Note: Modeling reaction required for intercellular transport, gene unknown

534. ergosterol transport (r_1147_EXP_1)
   ergosterol [extracellular] -> ergosterol [cytoplasm]
   Genes: RHTO_00266
   Note: Identified from homology to Yarrowia lipolytica

535. ergosterol transport (reversible) (r_1147_REV_EXP_1)
   ergosterol [cytoplasm] -> ergosterol [extracellular]
   Genes: RHTO_00266
   Note: Identified from homology to Yarrowia lipolytica

536. ergosterol transport (r_1147_EXP_2)
   ergosterol [extracellular] -> ergosterol [cytoplasm]
   Genes: RHTO_01810
   Note: Identified from homology to Yarrowia lipolytica

537. ergosterol transport (reversible) (r_1147_REV_EXP_2)
   ergosterol [cytoplasm] -> ergosterol [extracellular]
   Genes: RHTO_01810
   Note: Identified from homology to Yarrowia lipolytica

538. ergosterol transport (r_1147_EXP_3)
   ergosterol [extracellular] -> ergosterol [cytoplasm]
   Genes: RHTO_02583
   Note: Identified from homology to Yarrowia lipolytica

539. ergosterol transport (reversible) (r_1147_REV_EXP_3)
   ergosterol [cytoplasm] -> ergosterol [extracellular]
   Genes: RHTO_02583
   Note: Identified from homology to Yarrowia lipolytica

540. ergosterol transport (r_1147_EXP_4)
   ergosterol [extracellular] -> ergosterol [cytoplasm]
   Genes: RHTO_04782
   Note: Identified from homology to Yarrowia lipolytica

541. ergosterol transport (reversible) (r_1147_REV_EXP_4)
   ergosterol [cytoplasm] -> ergosterol [extracellular]
   Genes: RHTO_04782
   Note: Identified from homology to Yarrowia lipolytica

542. ergosterol transport (r_1147_EXP_5)
   ergosterol [extracellular] -> ergosterol [cytoplasm]
   Genes: RHTO_07037
   Note: Identified from homology to Yarrowia lipolytica

543. ergosterol transport (reversible) (r_1147_REV_EXP_5)
   ergosterol [cytoplasm] -> ergosterol [extracellular]
   Genes: RHTO_07037
   Note: Identified from homology to Yarrowia lipolytica

544. ergosterol transport (reversible) (r_1758_REV)
   ergosterol [cytoplasm] -> ergosterol [endoplasmic reticulum]
   Note: Modeling reaction required for intercellular transport, gene unknown

545. ergosterol transport (r_1758)
   ergosterol [endoplasmic reticulum] -> ergosterol [cytoplasm]
   Note: Modeling reaction required for intercellular transport, gene unknown

546. ergosterol transport (r_1759)
   ergosterol [cytoplasm] -> ergosterol [lipid particle]
   Note: Modeling reaction required for intercellular transport, gene unknown

547. ergosterol transport (reversible) (r_1759_REV)
   ergosterol [lipid particle] -> ergosterol [cytoplasm]
   Note: Modeling reaction required for intercellular transport, gene unknown

548. ergosterol transport (r_1760)
   ergosterol [cytoplasm] -> ergosterol [cell envelope]
   Note: Modeling reaction required for intercellular transport, gene unknown

549. ergosterol transport (reversible) (r_1760_REV)
   ergosterol [cell envelope] -> ergosterol [cytoplasm]
   Note: Modeling reaction required for intercellular transport, gene unknown

550. ergosterol transport, cytoplasm-ER membrane (r_3552)
   ergosterol [cytoplasm] -> ergosterol [endoplasmic reticulum membrane]
   Note: Modeling reaction required for intercellular transport, gene unknown

551. ergosterol transport, cytoplasm-ER membrane (reversible) (r_3552_REV)
   ergosterol [endoplasmic reticulum membrane] -> ergosterol [cytoplasm]
   Note: Modeling reaction required for intercellular transport, gene unknown

552. ergosterol transport, ER-ER membrane (reversible) (r_3939_REV)
   ergosterol [endoplasmic reticulum membrane] -> ergosterol [endoplasmic reticulum]
   Note: Modeling reaction required for intercellular transport, gene unknown

553. ergosterol transport, ER-ER membrane (r_3939)
   ergosterol [endoplasmic reticulum] -> ergosterol [endoplasmic reticulum membrane]
   Note: Modeling reaction required for intercellular transport, gene unknown

554. ethanolamine transport (r_1149)
   ethanolamine [extracellular] -> ethanolamine [cytoplasm]
   Note: Modeling reaction required for intercellular transport, gene unknown

555. ethanolamine transport (reversible) (r_1149_REV)
   ethanolamine [cytoplasm] -> ethanolamine [extracellular]
   Note: Modeling reaction required for intercellular transport, gene unknown

556. fecosterol transport (r_1161_EXP_1)
   fecosterol [extracellular] -> fecosterol [cytoplasm]
   Genes: RHTO_00266
   Note: Identified from homology to Yarrowia lipolytica

557. fecosterol transport (reversible) (r_1161_REV_EXP_1)
   fecosterol [cytoplasm] -> fecosterol [extracellular]
   Genes: RHTO_00266
   Note: Identified from homology to Yarrowia lipolytica

558. fecosterol transport (r_1161_EXP_2)
   fecosterol [extracellular] -> fecosterol [cytoplasm]
   Genes: RHTO_01810
   Note: Identified from homology to Yarrowia lipolytica

559. fecosterol transport (reversible) (r_1161_REV_EXP_2)
   fecosterol [cytoplasm] -> fecosterol [extracellular]
   Genes: RHTO_01810
   Note: Identified from homology to Yarrowia lipolytica

560. fecosterol transport (r_1161_EXP_3)
   fecosterol [extracellular] -> fecosterol [cytoplasm]
   Genes: RHTO_02583
   Note: Identified from homology to Yarrowia lipolytica